Transport, periplasmatic in Providencia alcalifaciens RIMD 1656011 (part 2 of 2)
Subsystem of AGORA2 Providencia alcalifaciens RIMD 1656011, a genome-scale metabolic model of Providencia alcalifaciens RIMD 1656011, version 2.01. It holds 251 reactions.
Reactions are grouped by the subsystem they have in other AGORA2 strains.

reaction | equation | compartment | EC | gene rule | PMID
D-lactate diffusion extracellular to periplasm | D-lactate [extracellular] <-> D-lactate [periplasm] | several | - | - | -
D-Lactate Transport via Proton Symport, periplasmatic | proton [periplasm] + D-lactate [periplasm] <-> proton [cytoplasm] + D-lactate [cytoplasm] | several | - | - | -
L-leucine diffusion extracellular to periplasm | L-leucine [extracellular] <-> L-leucine [periplasm] | several | - | - | -
L-leucine transport via ABC system, periplasmatic | ATP [cytoplasm] + Water [cytoplasm] + L-leucine [periplasm] -> ADP [cytoplasm] + proton [cytoplasm] + L-leucine [cytoplasm] + hydrogenphosphate [cytoplasm] | several | - | - | -
L-lysine diffusion extracellular to periplasm | L-lysine [extracellular] <-> L-lysine [periplasm] | several | - | - | -
L-lysine reversible transport via proton symport, periplasmatic | proton [periplasm] + L-lysine [periplasm] <-> proton [cytoplasm] + L-lysine [cytoplasm] | several | - | - | -
L-lysine transport out via proton antiport (cytoplasm to extracellular), periplasmatic | proton [periplasm] + L-lysine [cytoplasm] -> proton [cytoplasm] + L-lysine [periplasm] | several | - | - | -
Maltose diffusion extracellular to periplasm | Maltose [extracellular] <-> Maltose [periplasm] | several | - | - | -
maltose transport via ABC system, periplasmatic | ATP [cytoplasm] + Water [cytoplasm] + Maltose [periplasm] -> ADP [cytoplasm] + proton [cytoplasm] + Maltose [cytoplasm] + hydrogenphosphate [cytoplasm] | several | 3.6.3.19 | - | -
maltose transport via PEP:Pyr PTS, periplasmatic | Maltose [periplasm] + Phosphoenolpyruvate [cytoplasm] -> Maltose 6-phosphate [cytoplasm] + Pyruvate [cytoplasm] | several | - | - | -
D-malate diffusion extracellular to periplasm | D-Malate [extracellular] <-> D-Malate [periplasm] | several | - | - | -
D-malate reversible transport via proton symport, periplasmatic | proton [periplasm] + D-Malate [periplasm] <-> proton [cytoplasm] + D-Malate [cytoplasm] | several | - | - | -
(S)-malate(2-) diffusion extracellular to periplasm | L-malate [extracellular] <-> L-malate [periplasm] | several | - | - | -
na1[c]/malate symporter, periplasmatic | L-malate [periplasm] + Sodium [periplasm] <-> L-malate [cytoplasm] + Sodium [cytoplasm] | several | - | - | -
L-malate reversible transport via proton symport, periplasmatic | proton [periplasm] + L-malate [periplasm] <-> proton [cytoplasm] + L-malate [cytoplasm] | several | - | - | -
D-Mannose diffusion extracellular to periplasm | D-Mannose [extracellular] <-> D-Mannose [periplasm] | several | - | - | -
mannose transport via ABC transporter, periplasmatic | ATP [cytoplasm] + Water [cytoplasm] + D-Mannose [periplasm] -> ADP [cytoplasm] + proton [cytoplasm] + D-Mannose [cytoplasm] + hydrogenphosphate [cytoplasm] | several | - | - | -
D-mannose transport via PEP:Pyr PTS, periplasmatic | D-Mannose [periplasm] + Phosphoenolpyruvate [cytoplasm] -> D-Mannose 6-phosphate [cytoplasm] + Pyruvate [cytoplasm] | several | - | - | -
methanol diffusion extracellular to periplasm | methanol [extracellular] <-> methanol [periplasm] | several | - | - | -
Methanol Diffusion, periplasmatic | methanol [periplasm] <-> methanol [cytoplasm] | several | - | - | -
L-methionine-R-sulfoxide diffusion extracellular to periplasm | L-methionine-R-sulfoxide [extracellular] <-> L-methionine-R-sulfoxide [periplasm] | several | - | - | -
L-methionine R-oxide transport via ABC system, periplasmatic | ATP [cytoplasm] + Water [cytoplasm] + L-methionine-R-sulfoxide [periplasm] -> ADP [cytoplasm] + proton [cytoplasm] + L-methionine-R-sulfoxide [cytoplasm] + hydrogenphosphate [cytoplasm] | several | - | - | -
L-Methionine Sulfoxide diffusion extracellular to periplasm | L-Methionine Sulfoxide [extracellular] <-> L-Methionine Sulfoxide [periplasm] | several | - | - | -
L-methionine S-oxide transport via ABC system, periplasmatic | ATP [cytoplasm] + Water [cytoplasm] + L-Methionine Sulfoxide [periplasm] -> ADP [cytoplasm] + proton [cytoplasm] + L-Methionine Sulfoxide [cytoplasm] + hydrogenphosphate [cytoplasm] | several | - | - | -
D-Methionine diffusion extracellular to periplasm | D-Methionine [extracellular] <-> D-Methionine [periplasm] | several | - | - | -
D-methionine transport via ABC system, periplasmatic | ATP [cytoplasm] + Water [cytoplasm] + D-Methionine [periplasm] -> ADP [cytoplasm] + proton [cytoplasm] + D-Methionine [cytoplasm] + hydrogenphosphate [cytoplasm] | several | - | - | -
L-methionine diffusion extracellular to periplasm | L-methionine [extracellular] <-> L-methionine [periplasm] | several | - | - | -
L-methionine transport via ABC system, periplasmatic | ATP [cytoplasm] + Water [cytoplasm] + L-methionine [periplasm] -> ADP [cytoplasm] + proton [cytoplasm] + L-methionine [cytoplasm] + hydrogenphosphate [cytoplasm] | several | - | - | -
magnesium diffusion extracellular to periplasm | magnesium [extracellular] <-> magnesium [periplasm] | several | - | - | -
magnesium transport via ABC system, periplasmatic | ATP [cytoplasm] + Water [cytoplasm] + magnesium [periplasm] -> ADP [cytoplasm] + proton [cytoplasm] + magnesium [cytoplasm] + hydrogenphosphate [cytoplasm] | several | - | - | -
magnesium transport in/out via permease (no H+), periplasmatic | magnesium [cytoplasm] <-> magnesium [periplasm] | several | - | - | -
Mn2+ diffusion extracellular to periplasm | Mn2+ [extracellular] <-> Mn2+ [periplasm] | several | - | - | -
manganese transport via ABC system, periplasmatic | ATP [cytoplasm] + Water [cytoplasm] + Mn2+ [periplasm] -> ADP [cytoplasm] + proton [cytoplasm] + Mn2+ [cytoplasm] + hydrogenphosphate [cytoplasm] | several | - | - | -
D-Mannitol diffusion extracellular to periplasm | D-Mannitol [extracellular] <-> D-Mannitol [periplasm] | several | - | - | -
mannitol transport via PEP:Pyr PTS, periplasmatic | D-Mannitol [periplasm] + Phosphoenolpyruvate [cytoplasm] -> D-Mannitol 1-phosphate [cytoplasm] + Pyruvate [cytoplasm] | several | - | - | -
Sodium diffusion extracellular to periplasm | Sodium [extracellular] <-> Sodium [periplasm] | several | - | - | -
Nicotinic acid transport by proton symport reversible, periplasmatic | proton [cytoplasm] + Nicotinate [cytoplasm] <-> proton [periplasm] + Nicotinate [periplasm] | several | - | - | -
Nicotinate diffusion extracellular to periplasm | Nicotinate [extracellular] <-> Nicotinate [periplasm] | several | - | - | -
sodium transport out via proton antiport, periplasmatic | proton [periplasm] + Sodium [cytoplasm] -> proton [cytoplasm] + Sodium [periplasm] | several | - | - | -
Transport of Ammonium ion, periplasmatic | Ammonium [periplasm] <-> Ammonium [cytoplasm] | several | - | - | -
Ammonium diffusion extracellular to periplasm | Ammonium [extracellular] <-> Ammonium [periplasm] | several | - | - | -
nickel diffusion extracellular to periplasm | nickel [extracellular] <-> nickel [periplasm] | several | - | - | -
nickel transport via ABC system, periplasmatic | ATP [cytoplasm] + Water [cytoplasm] + nickel [periplasm] -> ADP [cytoplasm] + proton [cytoplasm] + nickel [cytoplasm] + hydrogenphosphate [cytoplasm] | several | - | - | -
NMN diffusion extracellular to periplasm | NMN [extracellular] <-> NMN [periplasm] | several | - | - | -
NMN permease, periplasmatic | NMN [periplasm] -> NMN [cytoplasm] | several | - | - | -
O2 transport in via diffusion, periplasmatic | O2 [periplasm] -> O2 [cytoplasm] | several | - | - | -
O2 diffusion extracellular to periplasm | O2 [extracellular] <-> O2 [periplasm] | several | - | - | -
octadecanoate (n-C18:0) diffusion extracellular to periplasm | octadecanoate (n-C18:0) [extracellular] <-> octadecanoate (n-C18:0) [periplasm] | several | - | - | -
Octadecanoate transport via proton symport, periplasmatic | proton [periplasm] + octadecanoate (n-C18:0) [periplasm] -> proton [cytoplasm] + octadecanoate (n-C18:0) [cytoplasm] | several | - | - | -
oxalate(2-) diffusion extracellular to periplasm | oxalate(2-) [extracellular] <-> oxalate(2-) [periplasm] | several | - | - | -
Lead diffusion extracellular to periplasm | Lead [extracellular] <-> Lead [periplasm] | several | - | - | -
Lead (Pb+2) ABC transporter, periplasmatic | ATP [cytoplasm] + Water [cytoplasm] + Lead [cytoplasm] -> ADP [cytoplasm] + proton [cytoplasm] + Lead [periplasm] + hydrogenphosphate [cytoplasm] | several | - | - | -
Protoheme diffusion extracellular to periplasm | Protoheme [extracellular] <-> Protoheme [periplasm] | several | - | - | -
Heme transport via ABC system, periplasmatic | ATP [cytoplasm] + Water [cytoplasm] + Protoheme [periplasm] -> ADP [cytoplasm] + proton [cytoplasm] + Protoheme [cytoplasm] + hydrogenphosphate [cytoplasm] | several | - | - | -
L-phenylalanine diffusion extracellular to periplasm | L-phenylalanine [extracellular] <-> L-phenylalanine [periplasm] | several | - | - | -
L-phenylalanine reversible transport via proton symport, periplasmatic | proton [periplasm] + L-phenylalanine [periplasm] <-> proton [cytoplasm] + L-phenylalanine [cytoplasm] | several | - | - | -
keto-phenylpyruvate diffusion extracellular to periplasm | keto-phenylpyruvate [extracellular] <-> keto-phenylpyruvate [periplasm] | several | - | - | -
Phenylpyruvate transport in via proton symport reversible, periplasmatic | proton [periplasm] + keto-phenylpyruvate [periplasm] <-> proton [cytoplasm] + keto-phenylpyruvate [cytoplasm] | several | - | - | -
phosphate transport via ABC system, periplasmatic | ATP [cytoplasm] + Water [cytoplasm] + hydrogenphosphate [periplasm] -> ADP [cytoplasm] + proton [cytoplasm] + 2 hydrogenphosphate [cytoplasm] | several | - | - | -
Transport of Orthophosphate, periplasmatic | proton [periplasm] + hydrogenphosphate [periplasm] <-> proton [cytoplasm] + hydrogenphosphate [cytoplasm] | several | - | - | -
hydrogenphosphate diffusion extracellular to periplasm | hydrogenphosphate [extracellular] <-> hydrogenphosphate [periplasm] | several | - | - | -
(R)-Pantothenate diffusion extracellular to periplasm | (R)-Pantothenate [extracellular] <-> (R)-Pantothenate [periplasm] | several | - | - | -
Active Transport, periplasmatic | Sodium [periplasm] + (R)-Pantothenate [periplasm] <-> Sodium [cytoplasm] + (R)-Pantothenate [cytoplasm] | several | - | - | -
Diphosphate export via proton symport, periplasmatic | proton [cytoplasm] + Diphosphate [cytoplasm] -> proton [periplasm] + Diphosphate [periplasm] | several | - | - | -
Diphosphate diffusion extracellular to periplasm | Diphosphate [extracellular] <-> Diphosphate [periplasm] | several | - | - | -
Phenylpropanoate diffusion extracellular to periplasm | Phenylpropanoate [extracellular] <-> Phenylpropanoate [periplasm] | several | - | - | -
3-phenylpropionate transport via proton symport, reversible, periplasmatic | proton [periplasm] + Phenylpropanoate [periplasm] <-> proton [cytoplasm] + Phenylpropanoate [cytoplasm] | several | - | - | -
L-proline diffusion extracellular to periplasm | L-proline [extracellular] <-> L-proline [periplasm] | several | - | - | -
Transport of Proline via Pat4, periplasmatic | L-proline [periplasm] <-> L-proline [cytoplasm] | several | - | - | -
L proline transport in via proton symport, periplasmatic | proton [periplasm] + L-proline [periplasm] -> proton [cytoplasm] + L-proline [cytoplasm] | several | - | - | -
Na+/Proline-L Symporter, periplasmatic | Sodium [periplasm] + L-proline [periplasm] -> Sodium [cytoplasm] + L-proline [cytoplasm] | several | - | - | -
Putrescine diffusion extracellular to periplasm | Putrescine [extracellular] <-> Putrescine [periplasm] | several | - | - | -
Putrescine-ABC transport, periplasmatic | ATP [cytoplasm] + Water [cytoplasm] + Putrescine [periplasm] -> ADP [cytoplasm] + proton [cytoplasm] + hydrogenphosphate [cytoplasm] + Putrescine [cytoplasm] | several | 3.6.3.31 | - | -
putrescine transport in via proton symport, periplasmatic | proton [periplasm] + Putrescine [periplasm] -> proton [cytoplasm] + Putrescine [cytoplasm] | several | - | - | -
pyruvate diffusion extracellular to periplasm | Pyruvate [extracellular] <-> Pyruvate [periplasm] | several | - | - | -
D-ribose diffusion extracellular to periplasm | D-ribose [extracellular] <-> D-ribose [periplasm] | several | - | - | -
D-ribose transport via ABC system, periplasmatic | ATP [cytoplasm] + Water [cytoplasm] + D-ribose [periplasm] -> ADP [cytoplasm] + proton [cytoplasm] + hydrogenphosphate [cytoplasm] + D-ribose [cytoplasm] | several | 3.6.3.17 | - | -
Salicin diffusion extracellular to periplasm | Salicin [extracellular] <-> Salicin [periplasm] | several | - | - | -
salicin transport via PEP:Pyr PTS, periplasmatic | Phosphoenolpyruvate [cytoplasm] + Salicin [periplasm] -> Pyruvate [cytoplasm] + Salicin 6-phosphate [cytoplasm] | several | - | - | -
D-glucitol diffusion extracellular to periplasm | D-glucitol [extracellular] <-> D-glucitol [periplasm] | several | - | - | -
D sorbitol transport via PEPPyr PTS, periplasmatic | Phosphoenolpyruvate [cytoplasm] + D-glucitol [periplasm] -> Pyruvate [cytoplasm] + D-Sorbitol 6-phosphate [cytoplasm] | several | - | - | -
D-serine diffusion extracellular to periplasm | D-serine [extracellular] <-> D-serine [periplasm] | several | - | - | -
d_Serine transport via proton symport, periplasmatic | proton [periplasm] + D-serine [periplasm] <-> proton [cytoplasm] + D-serine [cytoplasm] | several | - | - | -
L-serine diffusion extracellular to periplasm | L-serine [extracellular] <-> L-serine [periplasm] | several | - | - | -
L-serine reversible transport via proton symport, periplasmatic | proton [periplasm] + L-serine [periplasm] <-> proton [cytoplasm] + L-serine [cytoplasm] | several | - | - | -
Siroheme diffusion extracellular to periplasm | Siroheme [extracellular] <-> Siroheme [periplasm] | several | - | - | -
Siroheme transport via ABC system, periplasmatic | ATP [cytoplasm] + Water [cytoplasm] + Siroheme [periplasm] -> ADP [cytoplasm] + proton [cytoplasm] + hydrogenphosphate [cytoplasm] + Siroheme [cytoplasm] | several | - | - | -
sulfate diffusion extracellular to periplasm | sulfate [extracellular] <-> sulfate [periplasm] | several | - | - | -
sulfate transport via ABC system, periplasmatic | ATP [cytoplasm] + Water [cytoplasm] + sulfate [periplasm] -> ADP [cytoplasm] + proton [cytoplasm] + hydrogenphosphate [cytoplasm] + sulfate [cytoplasm] | several | 3.6.3.25 | - | -
Spermidine diffusion extracellular to periplasm | Spermidine [extracellular] <-> Spermidine [periplasm] | several | - | - | -
spermidine transport via ABC system, periplasmatic | ATP [cytoplasm] + Water [cytoplasm] + Spermidine [periplasm] -> ADP [cytoplasm] + proton [cytoplasm] + hydrogenphosphate [cytoplasm] + Spermidine [cytoplasm] | several | 3.6.3.31 | - | -
spermidine transport out via proton antiport, periplasmatic | proton [periplasm] + Spermidine [cytoplasm] -> proton [cytoplasm] + Spermidine [periplasm] | several | - | - | -
Succinate diffusion extracellular to periplasm | Succinate [extracellular] <-> Succinate [periplasm] | several | - | - | -
Succintate transport via proton symport (3 H), periplasmatic | 3 proton [periplasm] + Succinate [periplasm] -> 3 proton [cytoplasm] + Succinate [cytoplasm] | several | - | - | -
succinate transport via proton symport, periplasmatic | proton [periplasm] + Succinate [periplasm] <-> proton [cytoplasm] + Succinate [cytoplasm] | several | - | - | -
Sucrose diffusion extracellular to periplasm | Sucrose [extracellular] <-> Sucrose [periplasm] | several | - | - | -
sucrose transport via PEP:Pyr PTS, periplasmatic | Phosphoenolpyruvate [cytoplasm] + Sucrose [periplasm] -> Pyruvate [cytoplasm] + Sucrose 6-phosphate [cytoplasm] | several | - | - | -
Thiamin diffusion extracellular to periplasm | Thiamin [extracellular] <-> Thiamin [periplasm] | several | - | - | -
thiamine transport via ABC system, periplasmatic | ATP [cytoplasm] + Water [cytoplasm] + Thiamin [periplasm] -> ADP [cytoplasm] + proton [cytoplasm] + hydrogenphosphate [cytoplasm] + Thiamin [cytoplasm] | several | - | - | -
Thiamine Transport in via Proton Antiport, periplasmatic | proton [cytoplasm] + Thiamin [periplasm] <-> proton [periplasm] + Thiamin [cytoplasm] | several | - | - | -
trimethylamine diffusion extracellular to periplasm | trimethylamine [extracellular] <-> trimethylamine [periplasm] | several | - | - | -
Trimethylamine transport via proton symport, reversible, periplasmatic | proton [periplasm] + trimethylamine [periplasm] <-> proton [cytoplasm] + trimethylamine [cytoplasm] | several | - | - | -
Trehalose diffusion extracellular to periplasm | Trehalose [extracellular] <-> Trehalose [periplasm] | several | - | - | -
trehalose transport via PEP:Pyr PTS, periplasmatic | Phosphoenolpyruvate [cytoplasm] + Trehalose [periplasm] -> Pyruvate [cytoplasm] + alpha,alpha-Trehalose 6-phosphate [cytoplasm] | several | 2.7.1.69 | - | -
L-tryptophan diffusion extracellular to periplasm | L-tryptophan [extracellular] <-> L-tryptophan [periplasm] | several | - | - | -
L-tryptophan reversible transport via proton symport, periplasmatic | proton [periplasm] + L-tryptophan [periplasm] <-> proton [cytoplasm] + L-tryptophan [cytoplasm] | several | - | - | -
thiosulfate(2-) diffusion extracellular to periplasm | thiosulfate(2-) [extracellular] <-> thiosulfate(2-) [periplasm] | several | - | - | -
thiosulfate transport via ABC system, periplasmatic | ATP [cytoplasm] + Water [cytoplasm] + thiosulfate(2-) [periplasm] -> ADP [cytoplasm] + proton [cytoplasm] + hydrogenphosphate [cytoplasm] + thiosulfate(2-) [cytoplasm] | several | 3.6.3.25 | - | -
tetradecanoate (n-C14:0) diffusion extracellular to periplasm | tetradecanoate (n-C14:0) [extracellular] <-> tetradecanoate (n-C14:0) [periplasm] | several | - | - | -
Tetradecanoate transport via proton symport, periplasmatic | proton [periplasm] + tetradecanoate (n-C14:0) [periplasm] -> proton [cytoplasm] + tetradecanoate (n-C14:0) [cytoplasm] | several | - | - | -
L-tyrosine diffusion extracellular to periplasm | L-tyrosine [extracellular] <-> L-tyrosine [periplasm] | several | - | - | -
L-tyrosine reversible transport via proton symport, periplasmatic | proton [periplasm] + L-tyrosine [periplasm] <-> proton [cytoplasm] + L-tyrosine [cytoplasm] | several | - | - | -
uracil diffusion extracellular to periplasm | uracil [extracellular] <-> uracil [periplasm] | several | - | - | -
uracil transport in via proton symport, periplasmatic | proton [periplasm] + uracil [periplasm] -> proton [cytoplasm] + uracil [cytoplasm] | several | - | - | -
L-valine diffusion extracellular to periplasm | L-valine [extracellular] <-> L-valine [periplasm] | several | - | - | -
L-valine transport via ABC system, periplasmatic | ATP [cytoplasm] + Water [cytoplasm] + L-valine [periplasm] -> ADP [cytoplasm] + proton [cytoplasm] + hydrogenphosphate [cytoplasm] + L-valine [cytoplasm] | several | - | - | -
Xanthine diffusion extracellular to periplasm | Xanthine [extracellular] <-> Xanthine [periplasm] | several | - | - | -
xanthine transport in via proton symport, periplasmatic | proton [periplasm] + Xanthine [periplasm] -> proton [cytoplasm] + Xanthine [cytoplasm] | several | - | - | -
xanthosine diffusion extracellular to periplasm | xanthosine [extracellular] <-> xanthosine [periplasm] | several | - | - | -
Xanthosine transport via proton symport (periplasm), periplasmatic | proton [periplasm] + xanthosine [periplasm] <-> proton [cytoplasm] + xanthosine [cytoplasm] | several | - | - | -
aldehydo-D-xylose diffusion extracellular to periplasm | aldehydo-D-xylose [extracellular] <-> aldehydo-D-xylose [periplasm] | several | - | - | -
D-xylose transport via ABC system, periplasmatic | ATP [cytoplasm] + Water [cytoplasm] + aldehydo-D-xylose [periplasm] -> ADP [cytoplasm] + proton [cytoplasm] + hydrogenphosphate [cytoplasm] + aldehydo-D-xylose [cytoplasm] | several | - | - | -
D-Xylose Reversible Transport, periplasmatic | aldehydo-D-xylose [periplasm] <-> aldehydo-D-xylose [cytoplasm] | several | - | - | -
Zinc diffusion extracellular to periplasm | Zinc [extracellular] <-> Zinc [periplasm] | several | - | - | -
zinc transport via ABC system, periplasmatic | ATP [cytoplasm] + Water [cytoplasm] + Zinc [periplasm] -> ADP [cytoplasm] + proton [cytoplasm] + hydrogenphosphate [cytoplasm] + Zinc [cytoplasm] | several | 3.6.3.5 | - | -